Inorganic Ion Transport and Metabolism in Akkermansia muciniphila ATCC BAA 835
Subsystem of EMBL GEMs Akkermansia muciniphila ATCC BAA 835, a genome-scale metabolic model of Akkermansia muciniphila ATCC BAA 835. It holds 42 reactions and 19 genes.
The model file names no subsystems; reactions are grouped by the subsystem or pathway that their identifiers have in BiGG, VMH, KEGG or MetaCyc, so a group may be only a fragment of its pathway.

1. Calcium / sodium antiporter (1:1) (CAt6pp)
   Calcium [cytosol] + Sodium [periplasm] <=> Sodium [cytosol] + Calcium [periplasm]

2. Chloride transport out via proton antiport (2:1) (periplasm) (CLt3_2pp)
   H+ [cytosol] + 2 Chloride [periplasm] => 2 Chloride [cytosol] + H+ [periplasm]
   Genes: WP_012419421.1 or WP_012421073.1

3. FMNH2-dependent monooxygenase (FDMO), EC 1.14.14.5
   Reduced FMN + Isethionic acid + O2 => FMN + Glycolaldehyde + H+ + H2O + Sulfite  (cytosol)

4. FMNH2-dependent monooxygenase (methanesulfonate) (FDMO2), EC 1.14.14.5
   Reduced FMN + Methanesulfonate + O2 => Formaldehyde + FMN + H+ + H2O + Sulfite  (cytosol)

5. FMNH2-dependent monooxygenase (ethanesulfonate) (FDMO3)
   Ethanesulfonate + Reduced FMN + O2 => Acetaldehyde + FMN + H+ + H2O + Sulfite  (cytosol)

6. FMNH2-dependent monooxygenase (butanesulfonate) (FDMO4), EC 1.14.14.5
   Butanesulfonate + Reduced FMN + O2 => Butanal + FMN + H+ + H2O + Sulfite  (cytosol)

7. FMNH2-dependent monooxygenase (sulfoacetate) (FDMO6)
   Reduced FMN + O2 + Sulfoacetate => FMN + Glyoxylate + H+ + H2O + Sulfite  (cytosol)

8. Iron (III) transport via ABC system (periplasm to cytoplasm) (FE3abcpp), EC 3.6.3.30
   ATP [cytosol] + H2O [cytosol] + Fe3+ [periplasm] => ADP [cytosol] + Fe3+ [cytosol] + H+ [cytosol] + Phosphate [cytosol]

9. Ferric-dicitrate transport via ABC system (periplasm) (FE3HOXabcpp)
   ATP [cytosol] + H2O [cytosol] + Fe(III)hydroxamate [periplasm] => ADP [cytosol] + Fe(III)hydroxamate [cytosol] + H+ [cytosol] + Phosphate [cytosol]

10. Fe(III)hydroxamate reductase (FE3HOXR3)
   2 Fe(III)hydroxamate + Reduced riboflavin => 2 Fe2+ + 2 Fe(III)hydoxamate, unloaded + 2 H+ + Riboflavin  (cytosol)

11. Iron (Fe+2) transport out via proton antiport (periplasm) (FE2t3pp)
   Fe2+ [cytosol] + H+ [periplasm] => H+ [cytosol] + Fe2+ [periplasm]
   Genes: WP_052294435.1

12. Iron (II) transport via ABC system (periplasm) (FE2abcpp)
   ATP [cytosol] + H2O [cytosol] + Fe2+ [periplasm] => ADP [cytosol] + Fe2+ [cytosol] + H+ [cytosol] + Phosphate [cytosol]
   Genes: WP_012420129.1

13. Iron (+2) transport in via permease (no H+) (FE2tpp)
   Fe2+ [periplasm] => Fe2+ [cytosol]
   Genes: WP_012420520.1

14. Fe(III)hydroxamate unloaded secretion (FE3HOXUtex)
   Fe(III)hydoxamate, unloaded [cytosol] + H+ [periplasm] => H+ [cytosol] + Fe(III)hydoxamate, unloaded [periplasm]

15. Fe(III)hydroxamate unloaded secretion (extracellular) (FE3HOXUtpp)
   Fe(III)hydoxamate, unloaded [periplasm] + H+ [periplasm] => H+ [cytosol] + Fe(III)hydoxamate, unloaded [extracellular space]

16. Fe-enterobactin transport via ABC system (periplasm) (FEENTERabcpp), EC 3.6.3.34
   ATP [cytosol] + H2O [cytosol] + Fe-enterobactin [periplasm] => ADP [cytosol] + Fe-enterobactin [cytosol] + H+ [cytosol] + Phosphate [cytosol]

17. Fe-enterobactin reduction (Fe(III)-unloading) (FEENTERR3)
   2 Fe-enterobactin + Reduced riboflavin => 2 Enterochelin + 2 Fe2+ + 2 H+ + Riboflavin  (cytosol)

18. Glycosyl transferase (ENTERGLCT1)
   Enterochelin + UDPglucose => H+ + UDP + Enterobactin monoglycosylated  (cytosol)

19. Glycosyl transferase (ENTERGLCT2)
   UDPglucose + Enterobactin monoglycosylated => H+ + UDP + Salmochelin-S4  (cytosol)

20. Magnesium (+2) transport in via diffusion (MG2tpp)
   Magnesium [periplasm] => Magnesium [cytosol]
   Genes: WP_012420244.1

21. Magnesium (Mg+2) ABC transporter (ubtake, periplasm) (MG2uabcpp), EC 3.6.3.2
   ATP [cytosol] + H2O [cytosol] + Magnesium [periplasm] => ADP [cytosol] + H+ [cytosol] + Magnesium [cytosol] + Phosphate [cytosol]
   Genes: WP_012419276.1

22. Ammonia reversible transport (periplasm) (NH4tpp)
   Ammonium [periplasm] <=> Ammonium [cytosol]
   Genes: none (spontaneous)

23. Nitrate transport in via nitrite antiport (periplasm) (NO3t7pp)
   Nitrite [cytosol] + Nitrate [periplasm] => Nitrate [cytosol] + Nitrite [periplasm]

24. Phosphate transport via ABC system (uptake, periplasm) (PIuabcpp), EC 3.6.3.27
   ATP [cytosol] + H2O [cytosol] + Phosphate [periplasm] => ADP [cytosol] + H+ [cytosol] + 2 Phosphate [cytosol]
   Genes: pstB and WP_012420343.1 and WP_012420344.1 and WP_012420345.1

25. Salmochelin S4 transport secretion periplasm (SALCHS4tex)
   H+ [periplasm] + Salmochelin-S4 [periplasm] => H+ [cytosol] + Salmochelin-S4 [extracellular space]

26. Sulfate transport in via proton symport (periplasm to cytoplasm) (SO4t2pp)
   H+ [periplasm] + Sulfate [periplasm] => H+ [cytosol] + Sulfate [cytosol]
   Genes: WP_012419888.1

27. Cadmium (Cd+2) transport out via proton antiport (periplasm) (CD2t3pp)
   Cadmium [cytosol] + H+ [periplasm] => H+ [cytosol] + Cadmium [periplasm]
   Genes: WP_052294435.1

28. Cadmium (+2) transport in via permease (no H+) (CD2tpp)
   Cadmium [periplasm] => Cadmium [cytosol]
   Genes: WP_012420520.1

29. Cobalt (Co+2) transport out via proton antiport (periplasm) (COBALT2t3pp)
   Co2+ [cytosol] + H+ [periplasm] => H+ [cytosol] + Co2+ [periplasm]
   Genes: WP_052294435.1

30. Cobalt transport in via permease (no H+) (COBALT2tpp)
   Co2+ [periplasm] => Co2+ [cytosol]
   Genes: WP_012420244.1 or WP_012420520.1

31. Copper (Cu+2) ABC transporter (periplasm) (CU2abcpp), EC 3.6.3.4
   ATP [cytosol] + Cu2+ [cytosol] + H2O [cytosol] => ADP [cytosol] + H+ [cytosol] + Phosphate [cytosol] + Cu2+ [periplasm]
   Genes: WP_081429117.1

32. Copper transport in via permease (no H+) (CU2tpp)
   Cu2+ [periplasm] => Cu2+ [cytosol]
   Genes: WP_012420520.1

33. Potassium transport in via proton symport (periplasm) (Kt2pp)
   H+ [periplasm] + Potassium [periplasm] => H+ [cytosol] + Potassium [cytosol]
   Genes: WP_012419294.1

34. Potassium transport out via proton antiport (periplasm) (Kt3pp)
   Potassium [cytosol] + H+ [periplasm] => H+ [cytosol] + Potassium [periplasm]
   Genes: WP_012419763.1

35. Manganese (Mn+2) transport out via proton antiport (periplasm) (MN2t3pp)
   Mn2+ [cytosol] + H+ [periplasm] => H+ [cytosol] + Mn2+ [periplasm]
   Genes: WP_052294435.1

36. Manganese transport in via permease (no H+) (MN2tpp)
   Mn2+ [periplasm] => Mn2+ [cytosol]
   Genes: WP_012420520.1

37. Nickle (Ni+2) transport out via proton antiport (periplasm) (NI2t3pp)
   Nickel [cytosol] + H+ [periplasm] => H+ [cytosol] + Nickel [periplasm]
   Genes: WP_052294435.1

38. Nickel (+2) transport in via permease (no H+) (NI2tpp)
   Nickel [periplasm] => Nickel [cytosol]
   Genes: WP_012420244.1

39. Nickel transport via ABC system (uptake, periplasm) (NI2uabcpp), EC 3.6.3.24
   ATP [cytosol] + H2O [cytosol] + Nickel [periplasm] => ADP [cytosol] + H+ [cytosol] + Nickel [cytosol] + Phosphate [cytosol]
   Genes: WP_012420238.1 and WP_012420239.1 and WP_012420240.1

40. Zinc (Zn+2) ABC transporter, efflux (periplasm) (ZN2abcpp), EC 3.6.3.5
   ATP [cytosol] + H2O [cytosol] + Zinc [cytosol] => ADP [cytosol] + H+ [cytosol] + Phosphate [cytosol] + Zinc [periplasm]
   Genes: WP_012420136.1

41. Zinc transport in via permease (no H+) (ZN2tpp)
   Zinc [periplasm] => Zinc [cytosol]
   Genes: WP_012420520.1

42. Zinc (Zn+2) transport out via proton antiport (periplasm) (ZN2t3pp)
   Zinc [cytosol] + H+ [periplasm] => H+ [cytosol] + Zinc [periplasm]
   Genes: WP_052294435.1